Path2Models BMID000000142758: Biosynthesis of unsaturated fatty acids
Organism: Streptococcus salivarius (strain 57.I)
5 reactions and 4 genes.
The model assigns no subsystems; reactions are grouped by the KEGG pathway of their KEGG reaction, so a group may be only a fragment of its pathway. Arrows are two-way because the pipeline did not curate directions.

1. R07764 (MNXR148_i), EC 4.2.1.134
   H2O + (2E)-Octadecenoyl-[acp] <-> 3-Hydroxyoctadecanoyl-[acp]  (intracellular)
   Genes: Ssal_01800

2. R07763 (MNXR192_i), EC 1.1.1.100
   H(+) + 3-Oxostearoyl-[acp] + NADPH <-> 3-Hydroxyoctadecanoyl-[acp] + NADP(+)  (intracellular)
   Genes: Ssal_01803

3. R07759 (MNXR60504_i), EC 1.1.1.-, 1.1.1.211, 1.1.1.330
   H(+) + 3-oxooctadecanoyl-CoA(4-) + NADPH <-> 3-hydroxyoctadecanoyl-CoA(4-) + NADP(+)  (intracellular)
   Genes: Ssal_01803

4. R07762 (MNXR36453_i), EC 2.3.1.179, 2.3.1.199, 2.3.1.41
   CO(2) + 3-Oxostearoyl-[acp] + holo-[acyl-carrier protein] <-> carboxyacetyl-[acyl-carrier protein] + palmitoyl-[acyl-carrier protein]  (intracellular)
   Genes: Ssal_01802

5. R07765 (MNXR1839_i), EC 1.3.1.93
   H(+) + NADH(2-) + (2E)-Octadecenoyl-[acp] <-> Octadecanoyl-[acyl-carrier protein] + NAD(+)  (intracellular)
   Genes: Ssal_01805